One subsystem of AGORA2 Streptococcus agalactiae BSU260, a genome-scale metabolic model of Streptococcus agalactiae BSU260, version 2.01: 7 reactions and 7 genes.

1. Erythronate 4-phosphate (4per) dehydrogenase, EC 1.1.1.290
   4-Phospho-D-erythronate + NAD+ <=> H+ + NADH + 2-Oxo-3-hydroxy-4-phosphobutanoate  (cytosol)
   Genes: 1105231.3.1957_4.peg
   MetaNetX MNXR4160

2. O-Phospho-4-hydroxy-L-threonine:2-oxoglutarate aminotransferase, EC 2.6.1.52
   L-glutamate + 2-Oxo-3-hydroxy-4-phosphobutanoate <=> 2-Oxoglutarate + O-Phospho-4-hydroxy-L-threonine  (cytosol)
   Genes: 1105231.3.1955.peg
   MetaNetX MNXR32039

3. 4-Hydroxy-L-threonine synthase, EC 4.2.3.1
   H2O + O-Phospho-4-hydroxy-L-threonine => 4-Hydroxy-L-threonine + phosphate  (cytosol)
   Genes: WP_001029130.1 or SAG0100_RS116880
   MetaNetX MNXR239

4. Pyridoxine biosynthesis glutamine amidotransferase, EC 2.4.2.-
   Glyceraldehyde 3-phosphate + L-glutamine + D-ribulose 5-phosphate(2-) => L-glutamate + 3 H2O + H+ + phosphate + Pyridoxal 5-phosphate  (cytosol)
   MetaNetX MNXR79873

5. Pyridoxamine Kinase, EC 2.7.1.35
   ATP + Pyridoxamine => ADP + H+ + Pyridoxamine 5-phosphate  (cytosol)
   Genes: WP_001220331.1 or SAG0100_RS117620
   Rhea 25107; KEGG R02493; MetaNetX MNXR103357

6. Pyridoxal Kinase, EC 2.7.1.35
   ATP + Pyridoxal => ADP + H+ + Pyridoxal 5-phosphate  (cytosol)
   Genes: 1105231.3.442_12.peg
   Rhea 10227; KEGG R00174; MetaNetX MNXR103361

7. Pyridoxine Kinase, EC 2.7.1.35
   ATP + Pyridoxine => ADP + H+ + Pyridoxine 5-phosphate  (cytosol)
   Genes: SAG0100_RS117620 or WP_001220331.1
   Rhea 25111; KEGG R01909; MetaNetX MNXR103362

Genes: WP_001029130.1, SAG0100_RS116880, 1105231.3.1955.peg, 1105231.3.1957_4.peg, WP_001220331.1, SAG0100_RS117620, 1105231.3.442_12.peg

Subsystem: Vitamin B6 metabolism